acIB-AMD-6_SEED_model (celawson87/reverseEcology): Alanine, aspartate and glutamate metabolism
Organism: an organism or community that the file does not name
3 reactions and 5 genes.
The model file names no subsystems; reactions are grouped by the subsystem or pathway that their identifiers have in BiGG, VMH, KEGG or MetaCyc, so a group may be only a fragment of its pathway.

- ATP + L-Aspartate + Citrulline <-> AMP + L-Argininosuccinate + PPi in the cytosol_0. L-Citrulline:L-aspartate ligase (AMP-forming) (EC 6.3.4.5), encoded by acIB-AMD-6_CDS_473.
- L-Argininosuccinate <-> Fumarate + L-Arginine in the cytosol_0. N-(L-Argininosuccinate) arginie-lyase (EC 4.3.2.1), encoded by acIB-AMD-6_CDS_51.
- NADP + 2 L-Glutamate <-> H+ + 2-Oxoglutarate + L-Glutamine + NADPH in the cytosol_0. L-Glutamate:NADP+ oxidoreductase (transaminating) (EC 1.4.1.13), encoded by acIB-AMD-6_CDS_208 and (acIB-AMD-6_CDS_348 or acIB-AMD-6_CDS_209).

Genes: acIB-AMD-6_CDS_51, acIB-AMD-6_CDS_473, acIB-AMD-6_CDS_208, acIB-AMD-6_CDS_348, acIB-AMD-6_CDS_209